AGORA2 Vibrio campbellii HY01: Heme synthesis
Organism: Vibrio campbellii HY01
9 reactions and 9 genes.

- Fe2+ + Protoporphyrin → 2 H+ + Protoheme in the cytosol. Ferrochelatase, Cytosol, encoded by Vibrio_campbellii_HY01__.RAST.CDS.4676.
- Farnesyl diphosphate + H2O + Protoheme → Heme O + Diphosphate in the cytosol. Heme O synthase (EC 2.5.1.-), encoded by Vibrio_campbellii_HY01__.RAST.CDS.1636 or Vibrio_campbellii_HY01__.RAST.CDS.4415.
- L-Glutamate 1-semialdehyde ⇌ 5-Amino-4-oxopentanoate in the cytosol. glutamate-1-semialdehyde aminotransferase (EC 5.4.3.8), encoded by Vibrio_campbellii_HY01__.RAST.CDS.4774.
- 2 5-Amino-4-oxopentanoate → 2 H2O + H+ + Porphobilinogen in the cytosol. Porphobilinogen Synthase (EC 4.2.1.24), encoded by Vibrio_campbellii_HY01__.RAST.CDS.2244.
- H2O + 4 Porphobilinogen → Hydroxymethylbilane + 4 Ammonium in the cytosol. Hydroxymethylbilane Synthase (EC 2.5.1.61, 4.3.1.8), encoded by Vibrio_campbellii_HY01__.RAST.CDS.2087.
- Hydroxymethylbilane → H2O + Uroporphyrinogen III in the cytosol. Uroporphyrinogen-Iii Synthase (EC 4.2.1.75), encoded by Vibrio_campbellii_HY01__.RAST.CDS.2086.
- 4 H+ + Uroporphyrinogen III → 4 CO2 + Coproporphyrinogen III in the cytosol. Uroporphyrinogen Decarboxylase (Uroporphyrinogen Iii) (EC 4.1.1.37), encoded by Vibrio_campbellii_HY01__.RAST.CDS.315.
- Coproporphyrinogen III + 2 H+ + O2 → 2 CO2 + 2 H2O + Protoporphyrinogen IX in the cytosol. Coproporphyrinogen Oxidase (O2 Required) (EC 1.3.3.3), encoded by Vibrio_campbellii_HY01__.RAST.CDS.2368.
- UroporphyrinogenI + 4 H+ → 4 CO2 + Coproporphyrinogen I in the cytosol. uroporphyrinogen decarboxylase (uroporphyrinogen I) (EC 4.1.1.37), encoded by Vibrio_campbellii_HY01__.RAST.CDS.315.

Genes: Vibrio_campbellii_HY01__.RAST.CDS.2368, Vibrio_campbellii_HY01__.RAST.CDS.4676, Vibrio_campbellii_HY01__.RAST.CDS.4774, Vibrio_campbellii_HY01__.RAST.CDS.1636, Vibrio_campbellii_HY01__.RAST.CDS.4415, Vibrio_campbellii_HY01__.RAST.CDS.2087, Vibrio_campbellii_HY01__.RAST.CDS.2244, Vibrio_campbellii_HY01__.RAST.CDS.2086, Vibrio_campbellii_HY01__.RAST.CDS.315